371601.815 (emmamglass/ProbioticsAndWomensHealth): Pantothenate and CoA biosynthesis
Organism: Bacteroides xylanisolvens
14 reactions and 14 genes.
The model file names no subsystems; reactions are grouped by the subsystem or pathway that their identifiers have in BiGG, VMH, KEGG or MetaCyc, so a group may be only a fragment of its pathway.
Gene identifiers with a prefix, such as bxy:BXY_12260, appear to be sequence matches in KEGG and can belong to other species.

1. Acetolactate Synthase, EC 2.2.1.6
   2 Pyruvate + H+ -> ALCTT + CO2  (cytosol)
   Genes: bxy:BXY_12260 or bxy:BXY_12250

2. 2,3-Dihydroxy-3-Methylbutanoate:Nadp+ Oxidoreductase (Isomerizing), EC 1.1.1.86
   NADPH + H+ + ALCTT <-> NADP + 2,3-Dihydroxy-isovalerate  (cytosol)
   Genes: bxy:BXY_12280

3. 2,3-Dihydroxy-3-methylbutanoate hydro-lyase, EC 4.2.1.9
   2,3-Dihydroxy-isovalerate -> H2O + 3-Methyl-2-oxobutanoate  (cytosol)
   Genes: bxy:BXY_12240

4. 3-CH3-2-OXOBUTANOATE-OH-CH3-XFER-RXN, EC 2.1.2.11
   H2O + 3-Methyl-2-oxobutanoate + 5-10-Methylenetetrahydrofolate <-> 2-Dehydropantoate + Tetrahydrofolate  (cytosol)
   Genes: bxy:BXY_02530

5. (R)-Pantoate:NADP+ 2-oxidoreductase, EC 1.1.1.169
   NADP + Pantoate <-> NADPH + H+ + 2-Dehydropantoate  (cytosol)
   Genes: sdz:Asd1617_00381 or bxy:BXY_22360

6. CoA:apo-[acyl-carrier-protein] pantetheinephosphotransferase, EC 2.7.8.-, 2.7.8.7
   apo-ACP + CoA <-> Adenosine 3-5-bisphosphate + ACP  (cytosol)
   Genes: bxy:BXY_45120

7. ATP:pantothenate 4'-phosphotransferase, EC 2.7.1.33, 2.7.1.34
   Pantetheine + ATP <-> Phosphopantetheine + ADP + H+  (cytosol)
   Genes: bxy:BXY_35010

8. Pantetheine-Phosphate Adenylyltransferase, EC 2.7.7.3
   ATP + Phosphopantetheine -> PPi + Dephospho-CoA  (cytosol)
   Genes: bxy:BXY_21260

9. Dephospho-Coa Kinase, EC 2.7.1.24
   Dephospho-CoA + ATP -> ADP + CoA + H+  (cytosol)
   Genes: pdt:Prede_1602 or bxy:BXY_37050 or kphy:AOZ06_41255

10. ATP:pantothenate 4'-phosphotransferase, EC 2.7.1.33
   N-Pantothenoylcysteine + ATP <-> ADP + H+ + (R)-4'-Phosphopantothenoyl-L-cysteine  (cytosol)
   Genes: bxy:BXY_35010

11. N-[(R)-4'-Phosphopantothenoyl]-L-cysteine carboxy-lyase, EC 4.1.1.36
   (R)-4'-Phosphopantothenoyl-L-cysteine + H+ -> Phosphopantetheine + CO2  (cytosol)
   Genes: bxy:BXY_43330

12. ATP:pantothenate 4-phosphotransferase
   PAN [extracellular] + H2O [cytosol] + ATP [cytosol] -> ADP [cytosol] + Phosphate [cytosol] + H+ [cytosol] + PAN [cytosol]

13. ATP:pantothenate 4'-phosphotransferase, EC 2.7.1.33
   ATP + PAN <-> ADP + H+ + 4-phosphopantothenate  (cytosol)
   Genes: bxy:BXY_35010

14. (R)-4'-Phosphopantothenate:L-Cysteine Ligase, EC 6.3.2.5
   4-phosphopantothenate + CTP + L-Cysteine -> PPi + CMP + 2 H+ + (R)-4'-Phosphopantothenoyl-L-cysteine  (cytosol)
   Genes: bxy:BXY_43330

Genes: bxy:BXY_12260, bxy:BXY_12250, bxy:BXY_12240, pdt:Prede_1602, bxy:BXY_37050, kphy:AOZ06_41255, bxy:BXY_45120, bxy:BXY_02530, bxy:BXY_43330, bxy:BXY_35010, bxy:BXY_21260, sdz:Asd1617_00381, bxy:BXY_22360, bxy:BXY_12280